Vitamin B6 metabolism in Homo sapiens
Subsystem of Th17_Cell_SpecificModel (HelikarLab/COMO), a genome-scale metabolic model of Homo sapiens. It holds 10 reactions and 3 genes.

reaction | equation | compartment | EC | gene rule | PMID
HYPOE: Hypothetical Enyme | Water + Pyridoxamine 5-Phosphate => Orthophosphate + Pyridoxamine | cytoplasm | 3.1.3.74 | PDXP | -
PYDAMK: Pyridoxamine Kinase | Adenosine Triphosphate + Pyridoxamine => Adenosine Diphosphate + Proton + Pyridoxamine 5-Phosphate | cytoplasm | 2.7.1.35 | PDXK | -
PYAM5POr: Pyridoxamine 5'-Phosphate Oxidase | Water + Oxygen + Pyridoxamine 5-Phosphate => Hydrogen Peroxide + Ammonium + Pyridoxal 5-Phosphate | cytoplasm | 1.4.3.5 | PNPO | -
PYDXPP: Pyridoxal 5-Phosphate Phosphatase | Water + Pyridoxal 5-Phosphate => Orthophosphate + Pyridoxal | cytoplasm | 3.1.3.74 | PDXP | -
PYDXK: Pyridoxal Kinase | Adenosine Triphosphate + Pyridoxal => Adenosine Diphosphate + Proton + Pyridoxal 5-Phosphate | cytoplasm | 2.7.1.35 | PDXK | -
r0388: Pyridoxamine:Oxygen Oxidoreductase (Deaminating) | Water + Oxygen + Pyridoxamine => Hydrogen Peroxide + Ammonium + Pyridoxal | cytoplasm | 1.4.3.5 | PNPO | -
PDX5PO: Pyridoxine 5'-Phosphate Oxidase | Oxygen + Pyridoxine 5-Phosphate => Hydrogen Peroxide + Pyridoxal 5-Phosphate | cytoplasm | 1.4.3.5 | PNPO | -
PDXPP: Pyridoxine 5-Phosphate Phosphatase | Water + Pyridoxine 5-Phosphate => Orthophosphate + Pyridoxine | cytoplasm | 3.1.4.4 | PDXP | -
PYDXNK: Pyridoxine Kinase | Adenosine Triphosphate + Pyridoxine => Adenosine Diphosphate + Proton + Pyridoxine 5-Phosphate | cytoplasm | 2.7.1.35 | PDXK | -
r0389: Pyridoxine:Oxygen Oxidoreductase (Deaminating) | Oxygen + Pyridoxine => Hydrogen Peroxide + Pyridoxal | cytoplasm | 1.1.3.12 | PNPO | -